1984871.0 (lanl/friendlyNets): Fatty acid biosynthesis
Organism: Bifidobacterium vansinderenii
24 reactions and 8 genes.
The model file names no subsystems; reactions are grouped by the subsystem or pathway that their identifiers have in BiGG, VMH, KEGG or MetaCyc, so a group may be only a fragment of its pathway.

reaction | equation | compartment | EC | gene rule | PMID
rxn05353_c0: Butyryl-[acyl-carrier protein]:malonyl-CoA C-acyltransferase(decarboxylating, oxoacyl- and enoyl-reducing and thioester-hydrolysing) | But-2-enoyl-[acyl-carrier protein] + NADPH + 2 H+ -> Butyryl-ACP + NADP | cytosol | 1.3.1.10 | WP_093960602.1 | -
rxn05346_c0: butyryl-[acyl-carrier protein]:malonyl-[acyl-carrier-protein] C-acyltransferase (decarboxylating) | Malonyl-acyl-carrierprotein- + Butyryl-ACP -> 3-Oxohexanoyl-[acp] + CO2 + ACP | cytosol | 2.3.1.179, 2.3.1.180, 2.3.1.41 | WP_093960602.1 | -
rxn05337_c0: (3R)-3-Hydroxyhexanoyl-[acyl-carrier-protein]:NADP+ oxidoreductase | D-3-Hydroxyhexanoyl-[acp] + NADP <-> NADPH + 3-Oxohexanoyl-[acp] | cytosol | 1.1.1.100, 2.3.1.85, 2.3.1.86 | WP_093960812.1 or WP_093960602.1 | -
rxn05349_c0: acetyl-CoA:[acyl-carrier-protein] S-acetyltransferase | Acetyl-CoA + ACP <-> CoA + Acetyl-ACP | cytosol | 2.3.1.179, 2.3.1.180, 2.3.1.38 | WP_093960602.1 | -
rxn05347_c0: Acyl-[acyl-carrier-protein]:malonyl-[acyl-carrier-protein] C-acyltransferase (decarboxylating) | Acetyl-ACP + Malonyl-acyl-carrierprotein- -> Acetoacetyl-ACP + CO2 + ACP | cytosol | 2.3.1.179, 2.3.1.180, 2.3.1.41 | WP_093960602.1 | -
rxn05339_c0: (3R)-3-Hydroxybutanoyl-[acyl-carrier protein]:NADP+ oxidoreductase | (R)-3-Hydroxybutanoyl-[acyl-carrier protein] + NADP <-> NADPH + Acetoacetyl-ACP | cytosol | 1.1.1.100, 2.3.1.85, 2.3.1.86 | WP_093960812.1 or WP_093960602.1 | -
rxn05351_c0: Tetradecanoyl-[acyl-carrier protein]:malonyl-CoA C-acyltransferase(decarboxylating, oxoacyl- and enoyl-reducing and thioester-hydrolysing) | (2E)-Tetradecenoyl-[acp] + NADPH + 2 H+ -> NADP + Myristoyl-ACP | cytosol | 1.3.1.10, 2.3.1.85 | WP_093960602.1 | -
rxn05344_c0: Tetradecanoyl-[acyl-carrier protein]:malonyl-[acyl-carrier-protein] C-acyltransferase (decarboxylating) | Myristoyl-ACP + Malonyl-acyl-carrierprotein- -> CO2 + 3-oxohexadecanoyl-acp + ACP | cytosol | 2.3.1.179, 2.3.1.180, 2.3.1.41 | WP_093960602.1 | -
rxn05336_c0: (3R)-3-Hydroxypalmitoyl-[acyl-carrier-protein]:NADP+ oxidoreductase | R-3-hydroxypalmitoyl-acyl-carrierprotein- + NADP <-> 3-oxohexadecanoyl-acp + NADPH | cytosol | 1.1.1.100, 2.3.1.85, 2.3.1.86 | WP_093960812.1 or WP_093960602.1 | -
rxn05340_c0: (3R)-3-Hydroxydodecanoyl-[acyl-carrier-protein]:NADP+ oxidoreductase | D-3-Hydroxydodecanoyl-[acp] + NADP <-> NADPH + 3-oxododecanoyl-acp | cytosol | 1.1.1.100, 2.3.1.85, 2.3.1.86 | WP_093960812.1 or WP_093960602.1 | -
rxn05356_c0: Decanoyl-[acyl-carrier protein]:malonyl-CoA C-acyltransferase(decarboxylating, oxoacyl- and enoyl-reducing and thioester-hydrolysing) | (2E)-Decenoyl-[acp] + NADPH + 2 H+ -> NADP + Decanoyl-ACP | cytosol | 1.3.1.10, 2.3.1.85 | WP_093960602.1 | -
rxn05348_c0: Decanoyl-[acyl-carrier protein]:malonyl-[acyl-carrier-protein] C-acyltransferase (decarboxylating) | Decanoyl-ACP + Malonyl-acyl-carrierprotein- -> 3-oxododecanoyl-acp + CO2 + ACP | cytosol | 2.3.1.179, 2.3.1.180, 2.3.1.41 | WP_093960602.1 | -
rxn05338_c0: (3R)-3-Hydroxydecanoyl-[acyl-carrier-protein]:NADP+ oxidoreductase | (R)-3-Hydroxydecanoyl-[acyl-carrier protein] + NADP <-> 3-oxodecanoyl-acp + NADPH + H+ | cytosol | 1.1.1.100, 2.3.1.85, 2.3.1.86 | WP_093960812.1 or WP_093960602.1 | -
rxn05357_c0: Hexanoyl-[acyl-carrier protein]:oxoacyl- and enoyl-reducing and thioester-hydrolysing) | (2E)-Hexenoyl-[acp] + NADPH + H+ -> NADP + Hexanoyl-ACP | cytosol | 1.3.1.10, 1.3.1.39, 2.3.1.85 | WP_093960602.1 | -
rxn05350_c0: hexanoyl-[acyl-carrier protein]:malonyl-[acyl-carrier-protein] C-acyltransferase (decarboxylating) | Hexanoyl-ACP + H+ + Malonyl-acyl-carrierprotein- -> 3-oxooctanoyl-acp + CO2 + ACP | cytosol | 2.3.1.179, 2.3.1.180, 2.3.1.41 | WP_093960602.1 | -
rxn05341_c0: (3R)-3-Hydroxyoctanoyl-[acyl-carrier-protein]:NADP+ oxidoreductase | (R)-3-Hydroxyoctanoyl-[acyl-carrier protein] + NADP <-> NADPH + H+ + 3-oxooctanoyl-acp | cytosol | 1.1.1.100, 2.3.1.85, 2.3.1.86 | WP_093960812.1 or WP_093960602.1 | -
rxn00947_c0: Palmitate:CoA ligase (AMP-forming) | ATP + CoA + Palmitate -> Palmitoyl-CoA + PPi + AMP + H+ | cytosol | 6.2.1.3 | WP_093960675.1 or WP_093959285.1 or WP_093960669.1 or WP_093961537.1 or WP_093960034.1 | -
rxn05342_c0: (3R)-3-Hydroxytetradecanoyl-[acyl-carrier-protein]:NADP+ oxidoreductase | HMA + NADP <-> NADPH + 3-oxotetradecanoyl-acp | cytosol | 1.1.1.100, 2.3.1.85, 2.3.1.86 | WP_093960812.1 or WP_093960602.1 | -
rxn05354_c0: Hexadecanoyl-[acyl-carrier protein:malonyl-CoA C-acyltransferase(decarboxylating, oxoacyl- and enoyl-reducing and thioester-hydrolysing) | (2E)-Hexadecenoyl-[acp] + NADPH + H+ -> NADP + hexadecanoyl-acp | cytosol | 1.3.1.10, 2.3.1.85 | WP_093960602.1 | -
rxn00533_c0: Acetyl-CoA:carbon-dioxide ligase (ADP-forming) | ATP + Acetyl-CoA + H2CO3 -> ADP + Phosphate + H+ + Malonyl-CoA | cytosol | 6.4.1.2 | WP_093960601.1 or WP_093960601.1 | -
rxn05355_c0: Dodecanoyl-[acyl-carrier protein]: malonyl-CoA C-acyltransferase(decarboxylating, oxoacyl- and enoyl-reducing and thioester-hydrolysing) | (2E)-Dodecenoyl-[acp] + NADPH + 2 H+ -> NADP + Dodecanoyl-ACP | cytosol | 1.3.1.10, 1.3.1.39, 2.3.1.85 | WP_093960602.1 | -
rxn05345_c0: dodecanoyl-[acyl-carrier-protein]:malonyl-[acyl-carrier-protein] C-acyltransferase (decarboxylating) | Dodecanoyl-ACP + Malonyl-acyl-carrierprotein- -> 3-oxotetradecanoyl-acp + CO2 + ACP | cytosol | 2.3.1.179, 2.3.1.180, 2.3.1.41 | WP_093960602.1 | -
rxn05352_c0: Octanoyl-[acyl-carrier protein]:malonyl-CoA C-acyltransferase(decarboxylating, oxoacyl- and enoyl-reducing and thioester-hydrolysing) | (2E)-Octenoyl-[acp] + NADPH + H+ -> Octanoyl-ACP + NADP | cytosol | 1.3.1.10, 1.3.1.39, 2.3.1.85 | WP_093960602.1 | -
rxn05343_c0: Octanoyl-[acyl-carrier protein]:malonyl-[acyl-carrier-protein] C-acyltransferase (decarboxylating) | Octanoyl-ACP + Malonyl-acyl-carrierprotein- -> CO2 + 3-oxodecanoyl-acp + ACP | cytosol | 2.3.1.179, 2.3.1.180, 2.3.1.41 | WP_093960602.1 | -